Transport, Inner Membrane in Escherichia coli str. K-12 substr. MG1655 (part 1 of 3)
Subsystem of model (nauvalrajwaa/GSMM_builder), a genome-scale metabolic model of Escherichia coli str. K-12 substr. MG1655. It holds 381 reactions and 330 genes.
The model file names no subsystems; reactions are grouped by the subsystem or pathway that their identifiers have in BiGG, VMH, KEGG or MetaCyc, so a group may be only a fragment of its pathway.

reaction | equation | compartment | EC | gene rule | PMID
12DGR140tipp: 1,2 diacylglycerol transport via flipping (periplasm to cytoplasm, n-C14:0) | 1,2-Diacyl-sn-glycerol (ditetradecanoyl, n-C14:0) [periplasm] -> 1,2-Diacyl-sn-glycerol (ditetradecanoyl, n-C14:0) [cytosol] | several | - | - | -
12DGR160tipp: 1,2 diacylglycerol transport via flipping (periplasm to cytoplasm, n-C16:0) | 1,2-Diacyl-sn-glycerol (dihexadecanoyl, n-C16:0) [periplasm] -> 1,2-Diacyl-sn-glycerol (dihexadecanoyl, n-C16:0) [cytosol] | several | - | - | -
12DGR180tipp: 1,2 diacylglycerol transport via flipping (periplasm to cytoplasm, n-C18:0) | 1,2-Diacyl-sn-glycerol (dioctadecanoyl, n-C18:0) [periplasm] -> 1,2-Diacyl-sn-glycerol (dioctadecanoyl, n-C18:0) [cytosol] | several | - | - | -
12DGR181tipp: 1,2 diacylglycerol transport via flipping (periplasm to cytoplasm, n-C18:1) | 1,2-Diacyl-sn-glycerol (dioctadec-11-enoyl, n-C18:1) [periplasm] -> 1,2-Diacyl-sn-glycerol (dioctadec-11-enoyl, n-C18:1) [cytosol] | several | - | - | -
12PPDRtpp: (R)-Propane-1,2-diol facilitated transport (periplasm) | (R)-Propane-1,2-diol [periplasm] <-> (R)-Propane-1,2-diol [cytosol] | several | - | - | -
14GLUCANabcpp: 1,4-alpha-D-glucan transport via ABC system (periplasm) | 1,4-alpha-D-glucan [periplasm] + ATP [cytosol] + H2O [cytosol] -> 1,4-alpha-D-glucan [cytosol] + ADP [cytosol] + H+ [cytosol] + Phosphate [cytosol] | several | - | (ynjD [b1756] and malG [b4032]) or (malG [b4032] and malF [b4033] and malE [b4034] and malK [b4035]) | -
23DAPPAt2pp: 2,3-diaminopropionate transport in via proton symport | 2,3-diaminopropionate [periplasm] + H+ [periplasm] -> 2,3-diaminopropionate [cytosol] + H+ [cytosol] | several | - | - | -
25DKGLCNt2rpp: 2 5 diketo D gluconate transport via proton symport  reversible  periplasm | 2,5-diketo-D-gluconate [periplasm] + H+ [periplasm] -> 2,5-diketo-D-gluconate [cytosol] + H+ [cytosol] | several | - | - | -
2AGPA120tipp: 2-Acyl-sn-glycero-3-phosphatidate (n-C12:0) transporter via facilitated diffusion (periplasm) | 2-dodecanoyl-sn-glycerol 3-phosphate [periplasm] -> 2-dodecanoyl-sn-glycerol 3-phosphate [cytosol] | several | - | lplT [b2835] | -
2AGPA141tipp: 2-Acyl-sn-glycero-3-phosphatidate (n-C14:1) transporter via facilitated diffusion (periplasm) | 2-tetradec-7-enoyl-sn-glycerol 3-phosphate [periplasm] -> 2-tetradec-7-enoyl-sn-glycerol 3-phosphate [cytosol] | several | - | lplT [b2835] | -
2AGPA161tipp: 2-Acyl-sn-glycero-3-phosphatidate (n-C16:1) transporter via facilitated diffusion (periplasm) | 2-hexadec-9-enoyl-sn-glycerol 3-phosphate [periplasm] -> 2-hexadec-9-enoyl-sn-glycerol 3-phosphate [cytosol] | several | - | lplT [b2835] | -
2AGPE120tipp: 2-Acyl-sn-glycero-3-phosphoethanolamine (n-C12:0) transporter via facilitated diffusion (periplasm) | 2-Acyl-sn-glycero-3-phosphoethanolamine (n-C12:0) [periplasm] -> 2-Acyl-sn-glycero-3-phosphoethanolamine (n-C12:0) [cytosol] | several | - | lplT [b2835] | -
2AGPE140tipp: 2-Acyl-sn-glycero-3-phosphoethanolamine (n-C14:0) transporter via facilitated diffusion (periplasm) | 2-Acyl-sn-glycero-3-phosphoethanolamine (n-C14:0) [periplasm] -> 2-Acyl-sn-glycero-3-phosphoethanolamine (n-C14:0) [cytosol] | several | - | lplT [b2835] | -
2AGPE141tipp: 2-Acyl-sn-glycero-3-phosphoethanolamine (n-C14:1) transporter via facilitated diffusion (periplasm) | 2-Acyl-sn-glycero-3-phosphoethanolamine (n-C14:1) [periplasm] -> 2-Acyl-sn-glycero-3-phosphoethanolamine (n-C14:1) [cytosol] | several | - | lplT [b2835] | -
2AGPE160tipp: 2-Acyl-sn-glycero-3-phosphoethanolamine (n-C16:0) transporter via facilitated diffusion (periplasm) | 2-Acyl-sn-glycero-3-phosphoethanolamine (n-C16:0) [periplasm] -> 2-Acyl-sn-glycero-3-phosphoethanolamine (n-C16:0) [cytosol] | several | - | lplT [b2835] | -
2AGPE161tipp: 2-Acyl-sn-glycero-3-phosphoethanolamine (n-C16:1) transporter via facilitated diffusion (periplasm) | 2-Acyl-sn-glycero-3-phosphoethanolamine (n-C16:1) [periplasm] -> 2-Acyl-sn-glycero-3-phosphoethanolamine (n-C16:1) [cytosol] | several | - | lplT [b2835] | -
2AGPE180tipp: 2-Acyl-sn-glycero-3-phosphoethanolamine (n-C18:0) transporter via facilitated diffusion (periplasm) | 2-Acyl-sn-glycero-3-phosphoethanolamine (n-C18:0) [periplasm] -> 2-Acyl-sn-glycero-3-phosphoethanolamine (n-C18:0) [cytosol] | several | - | lplT [b2835] | -
2AGPE181tipp: 2-Acyl-sn-glycero-3-phosphoethanolamine (n-C18:1) transporter via facilitated diffusion (periplasm) | 2-Acyl-sn-glycero-3-phosphoethanolamine (n-C18:1) [periplasm] -> 2-Acyl-sn-glycero-3-phosphoethanolamine (n-C18:1) [cytosol] | several | - | lplT [b2835] | -
2AGPG120tipp: 2-Acyl-sn-glycero-3-phosphoglycerol (n-C12:0) transporter via facilitated diffusion (periplasm) | 2-Acyl-sn-glycero-3-phosphoglycerol (n-C12:0) [periplasm] -> 2-Acyl-sn-glycero-3-phosphoglycerol (n-C12:0) [cytosol] | several | - | lplT [b2835] | -
2AGPG140tipp: 2-Acyl-sn-glycero-3-phosphoglycerol (n-C14:0) transporter via facilitated diffusion (periplasm) | 2-Acyl-sn-glycero-3-phosphoglycerol (n-C14:0) [periplasm] -> 2-Acyl-sn-glycero-3-phosphoglycerol (n-C14:0) [cytosol] | several | - | lplT [b2835] | -
2AGPG141tipp: 2-Acyl-sn-glycero-3-phosphoglycerol (n-C14:1) transporter via facilitated diffusion (periplasm) | 2-Acyl-sn-glycero-3-phosphoglycerol (n-C14:1) [periplasm] -> 2-Acyl-sn-glycero-3-phosphoglycerol (n-C14:1) [cytosol] | several | - | lplT [b2835] | -
2AGPG160tipp: 2-Acyl-sn-glycero-3-phosphoglycerol (n-C16:0) transporter via facilitated diffusion (periplasm) | 2-Acyl-sn-glycero-3-phosphoglycerol (n-C16:0) [periplasm] -> 2-Acyl-sn-glycero-3-phosphoglycerol (n-C16:0) [cytosol] | several | - | lplT [b2835] | -
2AGPG161tipp: 2-Acyl-sn-glycero-3-phosphoglycerol (n-C16:1) transporter via facilitated diffusion (periplasm) | 2-Acyl-sn-glycero-3-phosphoglycerol (n-C16:1) [periplasm] -> 2-Acyl-sn-glycero-3-phosphoglycerol (n-C16:1) [cytosol] | several | - | lplT [b2835] | -
2AGPG180tipp: 2-Acyl-sn-glycero-3-phosphoglycerol (n-C18:0) transporter via facilitated diffusion (periplasm) | 2-Acyl-sn-glycero-3-phosphoglycerol (n-C18:0) [periplasm] -> 2-Acyl-sn-glycero-3-phosphoglycerol (n-C18:0) [cytosol] | several | - | lplT [b2835] | -
2AGPG181tipp: 2-Acyl-sn-glycero-3-phosphoglycerol (n-C18:1) transporter via facilitated diffusion (periplasm) | 2-Acyl-sn-glycero-3-phosphoglycerol (n-C18:1) [periplasm] -> 2-Acyl-sn-glycero-3-phosphoglycerol (n-C18:1) [cytosol] | several | - | lplT [b2835] | -
2OBUTt2ipp: 2-oxobutanoate transport out via proton symport (periplasm) | 2-Oxobutanoate [periplasm] + H+ [periplasm] -> 2-Oxobutanoate [cytosol] + H+ [cytosol] | several | - | - | -
2PGt6pp: D Glycerate 2 phosphate phosphate antiporter periplasm | D-Glycerate 2-phosphate [periplasm] + Phosphate [cytosol] -> D-Glycerate 2-phosphate [cytosol] + Phosphate [periplasm] | several | - | - | -
3PGt6pp: 3 Phospho D glycerate phosphate antiporter periplasm | 3-Phospho-D-glycerate [periplasm] + Phosphate [cytosol] -> 3-Phospho-D-glycerate [cytosol] + Phosphate [periplasm] | several | - | - | -
3_4DHBZ1t_pp: 3,4DHBZ1t LPAREN pp RPAREN | 3,4-Dihydroxybenzoate [periplasm] + H+ [periplasm] -> 3,4-Dihydroxybenzoate [cytosol] + H+ [cytosol] | several | - | ynfM [b1596] | -
4ABZGLUtr: P-aminobenzoyl glutamate:H+ symporter | 4-aminobenzoyl-glutamate [periplasm] + H+ [periplasm] -> 4-aminobenzoyl-glutamate [cytosol] + H+ [cytosol] | several | - | abgT [b1336] | -
4HOXPACt2pp: 4 hydroxyphenylacetate transport in via proton symport periplasm | 4-Hydroxyphenylacetate [periplasm] + H+ [periplasm] -> 4-Hydroxyphenylacetate [cytosol] + H+ [cytosol] | several | - | - | -
4HTHRtrpp: 4-hydroxy-L-threonine transport | 4-Hydroxy-L-threonine [periplasm] + H+ [periplasm] -> 4-Hydroxy-L-threonine [cytosol] + H+ [cytosol] | several | - | tdcC [b3116] | -
5DGLCNt2rpp: 5-Dehydro-D-gluconate transport via proton symport, reversible (periplasm) | 5-Dehydro-D-gluconate [periplasm] + H+ [periplasm] -> 5-Dehydro-D-gluconate [cytosol] + H+ [cytosol] | several | - | idnT [b4265] | -
5MTRtpp: 5-Methylthio-D-ribose transport via proton symport (periplasm) | 5-Methylthio-D-ribose [periplasm] + H+ [periplasm] -> 5-Methylthio-D-ribose [cytosol] + H+ [cytosol] | several | - | - | -
ACACt2pp: Acetoacetate transport via proton symport  (periplasm) | Acetoacetate [periplasm] + H+ [periplasm] -> Acetoacetate [cytosol] + H+ [cytosol] | several | - | atoE [b2223] | -
ACALDtpp: Acetaldehyde reversible transport (periplasm) | Acetaldehyde [periplasm] <-> Acetaldehyde [cytosol] | several | - | none (spontaneous) | -
ACNAMt2pp: N-acetylneuraminate proton symport (periplasm) | N-Acetylneuraminate [periplasm] + H+ [periplasm] -> N-Acetylneuraminate [cytosol] + H+ [cytosol] | several | - | nanT [b3224] or nanX [b4279] | -
ACONCt4pp: Citrate transport via sodium symport  periplasm | Cis-Aconitate [periplasm] + Sodium [periplasm] -> Cis-Aconitate [cytosol] + Sodium [cytosol] | several | - | - | -
ACSERtpp: O-Acetyl-L-serine export via facilitated transport | O-Acetyl-L-serine [cytosol] -> O-Acetyl-L-serine [periplasm] | several | - | eamA [b1533] or yedA [b1959] or eamB [b2578] | -
ACt2rpp: Acetate reversible transport via proton symport (periplasm) | Acetate [periplasm] + H+ [periplasm] -> Acetate [cytosol] + H+ [cytosol] | several | - | satP [b0010] | -
ACt4pp: Na+/Acetate symport (periplasm) | Acetate [periplasm] + Sodium [periplasm] -> Acetate [cytosol] + Sodium [cytosol] | several | - | actP [b4067] | -
ADEt2rpp: Adenine transport via proton symport (reversible) (periplasm) | Adenine [periplasm] + H+ [periplasm] -> Adenine [cytosol] + H+ [cytosol] | several | - | xanP [b3654] or adeQ [b3664] or adeP [b3714] | -
ADNt2pp: Adenosine transport in via proton symport (periplasm) | Adenosine [periplasm] + H+ [periplasm] -> Adenosine [cytosol] + H+ [cytosol] | several | - | yegT [b2098] or nupC [b2393] or nupG [b2964] | -
AEPabcpp: AEP transport via ABC system periplasm | 2-Aminoethylphosphonate [periplasm] + ATP [cytosol] + H2O [cytosol] -> 2-Aminoethylphosphonate [cytosol] + ADP [cytosol] + H+ [cytosol] + Phosphate [cytosol] | several | - | afuC [b0262] or phnE1 [b4583] | -
AGtpp: Copper transport in via permease  no H | Silver [periplasm] -> Silver [cytosol] | several | - | - | -
AKGt2rpp: 2-oxoglutarate reversible transport via symport (periplasm) | 2-Oxoglutarate [periplasm] + H+ [periplasm] -> 2-Oxoglutarate [cytosol] + H+ [cytosol] | several | - | kgtP [b2587] | -
ALAALAabcpp: D-alanyl-D-alanine (DalaDala) transport via ABC system (periplasm) | D-Alanyl-D-alanine [periplasm] + ATP [cytosol] + H2O [cytosol] -> ADP [cytosol] + D-Alanyl-D-alanine [cytosol] + H+ [cytosol] + Phosphate [cytosol] | several | - | (sapF [b1290] and sapC [b1292] and sapB [b1293]) or (sapF [b1290] and sapC [b1292] and sapA [b1294]) or (ybaE [b0445] and sapF [b1290] and sapC [b1292] and sapB [b1293]) or (ddpF [b1483] and ddpD [b1484] and ddpC [b1485] and ddpA [b1487]) or (ddpD [b1484] and ddpC [b1485] and ddpB [b1486] and ddpA [b1487]) or (ddpF [b1483] and ddpD [b1484] and ddpC [b1485] and ddpB [b1486] and ddpA [b1487]) or (dppF [b3540] and dppD [b3541] and dppC [b3542] and dppB [b3543] and dppA [b3544]) | -
ALLTNt2rpp: Allantoin transport in via proton symport (periplasm) | Allantoin [periplasm] + H+ [periplasm] -> Allantoin [cytosol] + H+ [cytosol] | several | - | allW [b0511] | -
ALLabcpp: D-allose transport via ABC system (periplasm) | D-Allose [periplasm] + ATP [cytosol] + H2O [cytosol] -> ADP [cytosol] + D-Allose [cytosol] + H+ [cytosol] + Phosphate [cytosol] | several | - | alsC [b4086] and alsA [b4087] and alsB [b4088] | -
ASNt2rpp: L-asparagine reversible transport via proton symport (periplasm) | L-Asparagine [periplasm] + H+ [periplasm] -> L-Asparagine [cytosol] + H+ [cytosol] | several | - | ansP [b1453] | -
ASO3t8pp: Arsenite efflux via ATP hydrolysis (periplasm) | Arsenite [cytosol] + ATP [cytosol] + H2O [cytosol] -> ADP [cytosol] + Arsenite [periplasm] + H+ [cytosol] + Phosphate [cytosol] | several | 3.6.3.16 | arsB [b3502] | -
ASO4rt2rpp: Arsenate reversible transport via symport (periplasm) | Arsenate [periplasm] + H+ [periplasm] -> Arsenate [cytosol] + H+ [cytosol] | several | - | - | -
ASPabcpp: L-aspartate transport via ABC system (periplasm) | L-Aspartate [periplasm] + ATP [cytosol] + H2O [cytosol] -> ADP [cytosol] + L-Aspartate [cytosol] + H+ [cytosol] + Phosphate [cytosol] | several | 3.6.3.21 | (gltK [b0653] and gltJ [b0654] and gltI [b0655]) or (yhdX [b3269] and yhdY [b3270] and yhdZ [b3271]) or (gltL [b0652] and gltK [b0653] and gltJ [b0654] and gltI [b0655]) | -
ASPtpp: L-aspartate uptake via facillitated diffusion | L-Aspartate [periplasm] <-> L-Aspartate [cytosol] | several | - | dauA [b1206] | -
SUCASPtpp: Succinate:aspartate antiporter (periplasm) | L-Aspartate [periplasm] + Succinate [cytosol] <-> L-Aspartate [cytosol] + Succinate [periplasm] | several | - | dcuC [b0621] or dcuB [b4123] or dcuA [b4138] | -
SUCCt1pp: Succinate transport via diffusion in (periplasm) | Succinate [periplasm] <-> Succinate [cytosol] | several | - | dauA [b1206] | -
CITt7pp: Citrate transport via succinate antiport (periplasm) | Citrate [periplasm] + Succinate [cytosol] -> Citrate [cytosol] + Succinate [periplasm] | several | - | citT [b0612] | -
CITt3pp: Citrate transport out via proton antiport (periplasm) | Citrate [cytosol] + H+ [periplasm] -> Citrate [periplasm] + H+ [cytosol] | several | - | - | -
SUCCt2_2pp: Succinate transport via proton symport (2 H) (periplasm) | 2 H+ [periplasm] + Succinate [periplasm] -> 2 H+ [cytosol] + Succinate [cytosol] | several | - | satP [b0010] or dctA [b3528] | -
SUCFUMtpp: Succinate:fumarate antiporter (periplasm) | Fumarate [periplasm] + Succinate [cytosol] <-> Fumarate [cytosol] + Succinate [periplasm] | several | - | dcuC [b0621] or dcuB [b4123] or dcuA [b4138] | -
FUMt1pp: Fumarate transport via diffusion in (periplasm) | Fumarate [periplasm] <-> Fumarate [cytosol] | several | - | dauA [b1206] | -
SUCCt2_3pp: Succintate transport via proton symport (3 H) (periplasm) | 3 H+ [periplasm] + Succinate [periplasm] -> 3 H+ [cytosol] + Succinate [cytosol] | several | - | dcuB [b4123] or dcuA [b4138] | -
SUCMALtpp: Succinate:malate antiporter (periplasm) | L-Malate [periplasm] + Succinate [cytosol] <-> L-Malate [cytosol] + Succinate [periplasm] | several | - | dcuC [b0621] or dcuB [b4123] or dcuA [b4138] | -
SUCTARTtpp: Succinate:D-tartrate antiporter (periplasm) | Succinate [cytosol] + D-tartrate [periplasm] <-> Succinate [periplasm] + D-tartrate [cytosol] | several | - | dcuB [b4123] | -
TARTRt7pp: Tartrate/succinate antiporter (periplasm) | Succinate [cytosol] + L-tartrate [periplasm] <-> Succinate [periplasm] + L-tartrate [cytosol] | several | - | ttdT [b3063] | -
ASPt2_2pp: Aspartate transport via proton symport (2 H) (periplasm) | L-Aspartate [periplasm] + 2 H+ [periplasm] -> L-Aspartate [cytosol] + 2 H+ [cytosol] | several | - | dctA [b3528] | -
ASPt2_3pp: L-asparate transport via proton symport (3 H) (periplasm) | L-Aspartate [periplasm] + 3 H+ [periplasm] -> L-Aspartate [cytosol] + 3 H+ [cytosol] | several | - | dcuB [b4123] or dcuA [b4138] | -
ASPt2pp: L-aspartate transport in via proton symport (periplasm) | L-Aspartate [periplasm] + H+ [periplasm] -> L-Aspartate [cytosol] + H+ [cytosol] | several | - | gltP [b4077] | -
BALAt2pp: Beta-alanine transport in via proton symport (periplasm) | Beta-Alanine [periplasm] + H+ [periplasm] -> Beta-Alanine [cytosol] + H+ [cytosol] | several | - | thrP [b3795] or cycA [b4208] | -
BTNt2ipp: Biotin transport via proton symport (periplasm) | Biotin [periplasm] + H+ [periplasm] -> Biotin [cytosol] + H+ [cytosol] | several | - | - | -
BTOHt2rpp: Butanol transport via proton symport (periplasm) | Butanol [periplasm] + H+ [periplasm] -> Butanol [cytosol] + H+ [cytosol] | several | - | - | -
BUTSO3abcpp: Butanesulfonate transport via ABC system (periplasm) | ATP [cytosol] + Butanesulfonate [periplasm] + H2O [cytosol] -> ADP [cytosol] + Butanesulfonate [cytosol] + H+ [cytosol] + Phosphate [cytosol] | several | - | tauC [b0367] or ssuC [b0934] or ssuA [b0936] or (ssuB [b0933] and ssuA [b0936]) or (ssuC [b0934] and ssuA [b0936]) or (tauA [b0365] and tauB [b0366] and tauC [b0367]) or (ssuB [b0933] and ssuC [b0934] and ssuA [b0936]) | -
BUTt2rpp: Butyrate transport via proton symport, reversible (periplasm) | Butyrate (n-C4:0) [periplasm] + H+ [periplasm] -> Butyrate (n-C4:0) [cytosol] + H+ [cytosol] | several | - | atoE [b2223] | -
BZALCt2pp: Benzyl alcohol transport in via proton symport (periplasm) | Benzyl alcohol [periplasm] + H+ [periplasm] -> Benzyl alcohol [cytosol] + H+ [cytosol] | several | - | - | -
BZALt2pp: Benzaldehyde transport in via proton symport (periplasm) | Benzaldehyde [periplasm] + H+ [periplasm] -> Benzaldehyde [cytosol] + H+ [cytosol] | several | - | - | -
BZt1pp: Benzoate transport in via proton symport (periplasm) | Benzoate [periplasm] + H+ [periplasm] -> Benzoate [cytosol] + H+ [cytosol] | several | - | ygcS [b2771] | -
CGLYabcpp: L-Cysteinylglycine (Cys-Gly) transport via ABC system (periplasm) | ATP [cytosol] + Cys Gly [periplasm] + H2O [cytosol] -> ADP [cytosol] + Cys Gly [cytosol] + H+ [cytosol] + Phosphate [cytosol] | several | - | (sapF [b1290] and sapC [b1292] and sapB [b1293]) or (sapF [b1290] and sapC [b1292] and sapA [b1294]) or (ybaE [b0445] and sapF [b1290] and sapC [b1292] and sapB [b1293]) or (dppF [b3540] and dppD [b3541] and dppC [b3542] and dppB [b3543] and dppA [b3544]) | -
CINNMtpp: Cinnamic acid transport  diffusion  periplasm | Trans-Cinnamate [cytosol] <-> Trans-Cinnamate [periplasm] | several | - | - | -
CMt2ppi: Chloramphenicol transport via diffusion  periplasm to cytosol | Chloramphenicol [periplasm] -> Chloramphenicol [cytosol] | several | - | - | -
CO2tpp: CO2 transporter via diffusion (periplasm) | CO2 [periplasm] <-> CO2 [cytosol] | several | - | none (spontaneous) | -
CRNabcpp: L-carnitine transport via ABC system (periplasm) | ATP [cytosol] + L-Carnitine [periplasm] + H2O [cytosol] -> ADP [cytosol] + L-Carnitine [cytosol] + H+ [cytosol] + Phosphate [cytosol] | several | - | proV [b2677] or (proV [b2677] and proW [b2678] and proX [b2679]) | -
CRNt2rpp: L-carnitine outward transport (H+ antiport) | L-Carnitine [periplasm] + H+ [periplasm] -> L-Carnitine [cytosol] + H+ [cytosol] | several | - | proP [b4111] | -
CRNt7pp: Carnitine/butyrobetaine antiporter (periplasm) | L-Carnitine [periplasm] + Gamma-butyrobetaine [cytosol] -> L-Carnitine [cytosol] + Gamma-butyrobetaine [periplasm] | several | - | caiT [b0040] | -
CRO4abcpp: Chromate transport via ABC system (periplasm) | ATP [cytosol] + Chromate [periplasm] + H2O [cytosol] -> ADP [cytosol] + Chromate [cytosol] + H+ [cytosol] + Phosphate [cytosol] | several | - | afuC [b0262] | -
CSNt2pp: Cytosine transport in via proton symport (periplasm) | Cytosine [periplasm] + H+ [periplasm] -> Cytosine [cytosol] + H+ [cytosol] | several | - | codB [b0336] | -
CTBTabcpp: Crotonobetaine transport via ABC system (periplasm) | ATP [cytosol] + Crotonobetaine [periplasm] + H2O [cytosol] -> ADP [cytosol] + Crotonobetaine [cytosol] + H+ [cytosol] + Phosphate [cytosol] | several | - | proV [b2677] or (proV [b2677] and proW [b2678] and proX [b2679]) | -
CTBTt2rpp: Cronobetaine outward transport (H+ antiport) | Crotonobetaine [periplasm] + H+ [periplasm] <-> Crotonobetaine [cytosol] + H+ [cytosol] | several | - | proP [b4111] | -
CYANt2pp: Cyanate transport via proton symport  periplasm | Hydrogen cyanide [periplasm] + H+ [periplasm] -> Hydrogen cyanide [cytosol] + H+ [cytosol] | several | - | nimT [b1791] | -
CYNTt2pp: Cyanate transport via proton symport (periplasm) | Cyanate [periplasm] + H+ [periplasm] -> Cyanate [cytosol] + H+ [cytosol] | several | - | cynX [b0341] | -
CYSDabcpp: D-cysteine uptake via ABC system (periplasm) | ATP [cytosol] + D-Cysteine [periplasm] + H2O [cytosol] -> ADP [cytosol] + D-Cysteine [cytosol] + H+ [cytosol] + Phosphate [cytosol] | several | - | - | -
CYTDt2pp: Cytidine transport in via proton symport (periplasm) | Cytidine [periplasm] + H+ [periplasm] -> Cytidine [cytosol] + H+ [cytosol] | several | - | yegT [b2098] or nupC [b2393] | -
DADNt2pp: Deoxyadenosine transport in via proton symport (periplasm) | Deoxyadenosine [periplasm] + H+ [periplasm] -> Deoxyadenosine [cytosol] + H+ [cytosol] | several | - | yegT [b2098] or nupC [b2393] or nupG [b2964] | -
DALAt2pp: D-alanine transport in via proton symport (periplasm) | D-Alanine [periplasm] + H+ [periplasm] -> D-Alanine [cytosol] + H+ [cytosol] | several | - | thrP [b3795] or cycA [b4208] | -
DAPabcpp: M-diaminopimelic acid ABC transport (periplasm) | Meso-2,6-Diaminoheptanedioate [periplasm] + ATP [cytosol] + H2O [cytosol] -> Meso-2,6-Diaminoheptanedioate [cytosol] + ADP [cytosol] + H+ [cytosol] + Phosphate [cytosol] | several | - | tcyJ [b1920] | -
DCYTt2pp: Deoxycytidine transport in via proton symport (periplasm) | Deoxycytidine [periplasm] + H+ [periplasm] -> Deoxycytidine [cytosol] + H+ [cytosol] | several | - | yegT [b2098] or nupC [b2393] or nupG [b2964] | -
DDGLCNt2rpp: 2-dehydro-3-deoxy-D-gluconate transport via proton symport, reversible (periplasm) | 2-Dehydro-3-deoxy-D-gluconate [periplasm] + H+ [periplasm] -> 2-Dehydro-3-deoxy-D-gluconate [cytosol] + H+ [cytosol] | several | - | kdgT [b3909] | -
DGSNt2pp: Deoxyguanosine transport in via proton symport (periplasm) | Deoxyguanosine [periplasm] + H+ [periplasm] -> Deoxyguanosine [cytosol] + H+ [cytosol] | several | - | yegT [b2098] or nupG [b2964] | -
DHAtpp: Dihydroxyacetone transport via facilitated diffusion (periplasm) | Dihydroxyacetone [periplasm] <-> Dihydroxyacetone [cytosol] | several | - | - | -
DINSt2pp: Deoxyinosine transport in via proton symport (periplasm) | Deoxyinosine [periplasm] + H+ [periplasm] -> Deoxyinosine [cytosol] + H+ [cytosol] | several | - | yegT [b2098] or nupG [b2964] | -
DRIBtpp: Deoxy D ribose transport via proton symport periplasm | Deoxyribose [periplasm] + H+ [periplasm] -> Deoxyribose [cytosol] + H+ [cytosol] | several | - | - | -
DSERt2pp: D-serine transport in via proton symport (periplasm) | H+ [periplasm] + D-Serine [periplasm] -> H+ [cytosol] + D-Serine [cytosol] | several | - | thrP [b3795] or cycA [b4208] | -
DURIt2pp: Deoxyuridine transport in via proton symport (periplasm) | Deoxyuridine [periplasm] + H+ [periplasm] -> Deoxyuridine [cytosol] + H+ [cytosol] | several | - | yegT [b2098] or nupC [b2393] or nupG [b2964] | -
DXYLONtpp: D-xylonate reversible tranposrt (periplasm) | D-Xylonate [periplasm] <-> D-Xylonate [cytosol] | several | - | - | -
DXYLUDtpp: 1-deoxy-d-xyluose transport | 1-deoxy-D-xylulose [periplasm] + H+ [periplasm] -> 1-deoxy-D-xylulose [cytosol] + H+ [cytosol] | several | - | - | -
D_LACt2pp: D-lactate transport via proton symport (periplasm) | H+ [periplasm] + D-Lactate [periplasm] -> H+ [cytosol] + D-Lactate [cytosol] | several | - | glcA [b2975] or lldP [b3603] | -
ETHAt2pp: Ethanolamine transport in via proton symport | Ethanolamine [periplasm] + H+ [periplasm] -> Ethanolamine [cytosol] + H+ [cytosol] | several | - | eutH [b2452] | -
ETHSO3abcpp: Ethanesulfonate transport via ABC system (periplasm) | ATP [cytosol] + Ethanesulfonate [periplasm] + H2O [cytosol] -> ADP [cytosol] + Ethanesulfonate [cytosol] + H+ [cytosol] + Phosphate [cytosol] | several | - | ssuC [b0934] or ssuA [b0936] or (ssuB [b0933] and ssuA [b0936]) or (ssuC [b0934] and ssuA [b0936]) or (ssuB [b0933] and ssuC [b0934] and ssuA [b0936]) | -
ETOHtrpp: Ethanol reversible transport via diffusion (periplasm) | Ethanol [periplasm] <-> Ethanol [cytosol] | several | - | none (spontaneous) | -
F6Pt6_2pp: Fructose-6-phosphate transport via phosphate antiport (periplasm) | D-Fructose 6-phosphate [periplasm] + 2 Phosphate [cytosol] -> D-Fructose 6-phosphate [cytosol] + 2 Phosphate [periplasm] | several | - | uhpT [b3666] | -
FACOAL40It2pp: Fatty-acid--CoA ligase (isobutanoate transport via vectoral Co-A coupling) | ATP [cytosol] + Coenzyme A [cytosol] + H+ [periplasm] + Isobutyrate [periplasm] -> AMP [cytosol] + H+ [cytosol] + Isobutyryl-CoA [cytosol] + Diphosphate [cytosol] | several | - | - | -
FACOAL50It2pp: Fatty-acid--CoA ligase (isovalerate transport via vectoral Co-A coupling) | 3-Methylbutanoic acid [periplasm] + ATP [cytosol] + Coenzyme A [cytosol] + H+ [periplasm] -> AMP [cytosol] + H+ [cytosol] + Isovaleryl-CoA [cytosol] + Diphosphate [cytosol] | several | - | - | -
FACOAL50t2pp: Fatty-acid--CoA ligase (pentanoate / valerate transport via vectoral Co-A coupling) | ATP [cytosol] + Coenzyme A [cytosol] + H+ [periplasm] + Pentanoate [periplasm] -> AMP [cytosol] + H+ [cytosol] + Diphosphate [cytosol] + Pentanoyl-CoA [cytosol] | several | - | - | -
FADt: FAD transporter, periplasm | Flavin adenine dinucleotide oxidized [cytosol] -> Flavin adenine dinucleotide oxidized [periplasm] | several | - | yeeO [b1985] | -
FALDtpp: Formaldehyde transport via diffusion (periplasm) | Formaldehyde [periplasm] <-> Formaldehyde [cytosol] | several | - | none (spontaneous) | -
FE2Gabcpp: Iron (II) transport via ABC system (GTP) (periplasm) | Fe2+ [periplasm] + GTP [cytosol] + H2O [cytosol] -> Fe2+ [cytosol] + GDP [cytosol] + H+ [cytosol] + Phosphate [cytosol] | several | - | der [b2511] | -
FE3Gabcpp: Iron (III) transport via ABC system (GTP) (periplasm) | Iron (Fe3+) [periplasm] + GTP [cytosol] + H2O [cytosol] -> Iron (Fe3+) [cytosol] + GDP [cytosol] + H+ [cytosol] + Phosphate [cytosol] | several | - | der [b2511] | -
FEENTER2tpp: Enterochelin transport2 via ABC system periplasm | ATP [cytosol] + Enterochelin [cytosol] + H2O [cytosol] -> ADP [cytosol] + Enterochelin [periplasm] + H+ [cytosol] + Phosphate [cytosol] | several | - | fetA [b0490] | -
FEENTERtpp: Enterochelin transport (secretion) | Enterochelin [cytosol] + H+ [periplasm] -> Enterochelin [periplasm] + H+ [cytosol] | several | - | entS [b0591] | -
FMNt: FMN transporter, periplasm | FMN C17H19N4O9P [cytosol] -> FMN C17H19N4O9P [periplasm] | several | - | yeeO [b1985] | -
FRULYSt2pp: Fructoselysine transport via proton symport (periplasm) | Fructoselysine [periplasm] + H+ [periplasm] -> Fructoselysine [cytosol] + H+ [cytosol] | several | - | frlA [b3370] | -
FRUURt2rpp: D-fructuronate transport via proton symport, reversible (periplasm) | D-Fructuronate [periplasm] + H+ [periplasm] -> D-Fructuronate [cytosol] + H+ [cytosol] | several | - | gntP [b4321] | -
FUCtpp: L-fucose transport via proton symport (periplasm) | L-Fucose [periplasm] + H+ [periplasm] -> L-Fucose [cytosol] + H+ [cytosol] | several | - | fucP [b2801] | -
FUMt2_2pp: Fumarate transport via proton symport (2 H) (periplasm) | Fumarate [periplasm] + 2 H+ [periplasm] -> Fumarate [cytosol] + 2 H+ [cytosol] | several | - | dctA [b3528] | -
FUMt2_3pp: Fumarate transport via proton symport (3 H) (periplasm) | Fumarate [periplasm] + 3 H+ [periplasm] -> Fumarate [cytosol] + 3 H+ [cytosol] | several | - | dcuC [b0621] or dcuB [b4123] or dcuA [b4138] | -
G3PCabcpp: Sn-glycerol-3-phosphocholine transport via ABC system (periplasm) | ATP [cytosol] + Sn-Glycero-3-phosphocholine [periplasm] + H2O [cytosol] -> ADP [cytosol] + Sn-Glycero-3-phosphocholine [cytosol] + H+ [cytosol] + Phosphate [cytosol] | several | - | ycjO [b1311] or (ugpA [b3452] and ugpB [b3453]) or (afuC [b0262] and ugpE [b3451] and ugpA [b3452] and ugpB [b3453]) or (ugpC [b3450] and ugpE [b3451] and ugpA [b3452] and ugpB [b3453]) | -
G3PEabcpp: Sn-glycerol-3-phosphoethanolamine transport via ABC system (periplasm) | ATP [cytosol] + Sn-Glycero-3-phosphoethanolamine [periplasm] + H2O [cytosol] -> ADP [cytosol] + Sn-Glycero-3-phosphoethanolamine [cytosol] + H+ [cytosol] + Phosphate [cytosol] | several | - | ycjO [b1311] or (ugpA [b3452] and ugpB [b3453]) or (afuC [b0262] and ugpE [b3451] and ugpA [b3452] and ugpB [b3453]) or (ugpC [b3450] and ugpE [b3451] and ugpA [b3452] and ugpB [b3453]) | -
G3PGabcpp: Sn-glycerol-3-phosphoglycerol transport via ABC system (periplasm) | ATP [cytosol] + Glycerophosphoglycerol [periplasm] + H2O [cytosol] -> ADP [cytosol] + Glycerophosphoglycerol [cytosol] + H+ [cytosol] + Phosphate [cytosol] | several | - | ycjO [b1311] or (ugpA [b3452] and ugpB [b3453]) or (afuC [b0262] and ugpE [b3451] and ugpA [b3452] and ugpB [b3453]) or (ugpC [b3450] and ugpE [b3451] and ugpA [b3452] and ugpB [b3453]) | -
G3PIabcpp: Sn-glycerol-3-phosphoethanolamine transport via ABC system (periplasm) | ATP [cytosol] + Sn-Glycero-3-phospho-1-inositol [periplasm] + H2O [cytosol] -> ADP [cytosol] + Sn-Glycero-3-phospho-1-inositol [cytosol] + H+ [cytosol] + Phosphate [cytosol] | several | - | ycjO [b1311] or (ugpA [b3452] and ugpB [b3453]) or (afuC [b0262] and ugpE [b3451] and ugpA [b3452] and ugpB [b3453]) or (ugpC [b3450] and ugpE [b3451] and ugpA [b3452] and ugpB [b3453]) | -
G3PSabcpp: Sn-glycerol-3-phosphoserine transport via ABC system (periplasm) | ATP [cytosol] + Glycerophosphoserine [periplasm] + H2O [cytosol] -> ADP [cytosol] + Glycerophosphoserine [cytosol] + H+ [cytosol] + Phosphate [cytosol] | several | - | ycjO [b1311] or (ugpA [b3452] and ugpB [b3453]) or (afuC [b0262] and ugpE [b3451] and ugpA [b3452] and ugpB [b3453]) or (ugpC [b3450] and ugpE [b3451] and ugpA [b3452] and ugpB [b3453]) | -
G6Pt6_2pp: Glucose-6-phosphate transport via phosphate antiport (periplasm) | D-Glucose 6-phosphate [periplasm] + 2 Phosphate [cytosol] -> D-Glucose 6-phosphate [cytosol] + 2 Phosphate [periplasm] | several | - | uhpT [b3666] | -
GALCTNLt2pp: L-galactonate transport via proton symport (periplasm) | L-Galactonate [periplasm] + H+ [periplasm] -> L-Galactonate [cytosol] + H+ [cytosol] | several | - | yqcE [b2775] or lgoT [b4356] | -
GALCTNt2pp: D-galactonate transport via proton symport (periplasm) | D-Galactonate [periplasm] + H+ [periplasm] -> D-Galactonate [cytosol] + H+ [cytosol] | several | - | dgoT [b3691] | -
GALCTt2rpp: D-galactarte transport via proton symport, reversible (periplasm) | D-Galactarate [periplasm] + H+ [periplasm] -> D-Galactarate [cytosol] + H+ [cytosol] | several | - | yfaV [b2246] or gudP [b2789] or garP [b3127] | -
GALURt2rpp: D-galacturonate transport via proton symport, reversible (periplasm) | D-Galacturonate [periplasm] + H+ [periplasm] -> D-Galacturonate [cytosol] + H+ [cytosol] | several | - | ybjJ [b0845] or exuT [b3093] | -
GALabcpp: D-galactose transport via ABC system (periplasm) | ATP [cytosol] + D-Galactose [periplasm] + H2O [cytosol] -> ADP [cytosol] + D-Galactose [cytosol] + H+ [cytosol] + Phosphate [cytosol] | several | 3.6.3.17 | mglA [b2149] or (mglC [b2148] and mglB [b2150]) or (ytfT [b4230] and ytfR [b4485]) or (mglC [b2148] and mglA [b2149] and mglB [b2150]) or (ytfQ [b4227] and ytfT [b4230] and yjfF [b4231]) or (ytfQ [b4227] and ytfT [b4230] and yjfF [b4231] and ytfR [b4485]) | -